AGORA2 Campylobacter coli 1098: Fatty acid biosynthesis
Organism: Campylobacter coli 1098
3 reactions and 1 gene.

1. 3-Hydroxy-OPC4-CoA :NAD+ Oxidoreductase (HOPC4OR)
   3-Hydroxy-OPC4-CoA + Nicotinamide adenine dinucleotide <-> 3-Oxo-OPC4-CoA + proton + Nicotinamide adenine dinucleotide - reduced  (cytosol)
   Genes: WP_002792712.1

2. 3-Hydroxy-OPC6-CoA:NAD+ Oxidoreductase (HOPC6OR)
   3-Hydroxy-OPC6-CoA + Nicotinamide adenine dinucleotide <-> 3-Oxo-OPC6-CoA + proton + Nicotinamide adenine dinucleotide - reduced  (cytosol)
   Genes: WP_002792712.1

3. 3-Hydroxy-OPC8-CoA:NAD+ Oxidoreductase (HOPC8OR)
   3-Hydroxy-OPC8-CoA + Nicotinamide adenine dinucleotide <-> 3-Oxo-OPC8-CoA + proton + Nicotinamide adenine dinucleotide - reduced  (cytosol)
   Genes: WP_002792712.1